328814.0 (lanl/friendlyNets): Methane metabolism
Organism: Alistipes shahii
3 reactions and 3 genes.
The model file names no subsystems; reactions are grouped by the subsystem or pathway that their identifiers have in BiGG, VMH, KEGG or MetaCyc, so a group may be only a fragment of its pathway.

- D-fructose-6-phosphate + ATP -> D-fructose-1,6-bisphosphate + ADP + H+ in the cytosol. ATP:D-fructose-6-phosphate 1-phosphotransferase (EC 2.7.1.11), encoded by WP_015548047.1.
- D-fructose-1,6-bisphosphate <-> Glycerone-phosphate + Glyceraldehyde3-phosphate in the cytosol. D-fructose-1,6-bisphosphate D-glyceraldehyde-3-phosphate-lyase (glycerone-phosphate-forming) (EC 4.1.2.13), encoded by WP_015546201.1 or WP_149886994.1.
- Formaldehyde + GSH <-> S-(Hydroxymethyl)glutathione in the cytosol. S-(hydroxymethyl)glutathione synthase (EC 4.4.1.22), no gene assigned.